Cardiolipin Biosynthesis CL(11:0/i-13:0/i-17:0/i-18:0) (SMP0614281)

Organism: Rattus norvegicus
Category: Metabolite Pathway / Metabolic
Propagated by homology from SMP0187477

Summary
Cardiolipin (CL) is an important component of the inner mitochondrial membrane where it constitutes about 20% of the total lipid composition. It is essential for the optimal function of numerous enzymes that are involved in mitochondrial energy metabolism (Wikipedia). Cardiolipin biosynthesis occurs mainly in the mitochondria, but there also exists an alternative synthesis route for CDP-diacylglycerol that takes place in the endoplasmic reticulum. This second route may supplement this pathway. All membrane-localized enzymes are coloured dark green in the image. First, dihydroxyacetone phosphate (or glycerone phosphate) from glycolysis is used by the cytosolic enzyme glycerol-3-phosphate dehydrogenase [NAD(+)] to synthesize sn-glycerol 3-phosphate. Second, the mitochondrial outer membrane enzyme glycerol-3-phosphate acyltransferase esterifies an acyl-group to the sn-1 position of sn-glycerol 3-phosphate to form 1-acyl-sn-glycerol 3-phosphate (lysophosphatidic acid or LPA). Third, the enzyme 1-acyl-sn-glycerol-3-phosphate acyltransferase converts LPA into phosphatidic acid (PA or 1,2-diacyl-sn-glycerol 3-phosphate) by esterifying an acyl-group to the sn-2 position of the glycerol backbone. PA is then transferred to the inner mitochondrial membrane to continue cardiolipin synthesis. Fourth, magnesium-dependent phosphatidate cytidylyltransferase catalyzes the conversion of PA into CDP-diacylglycerol. Fifth, CDP-diacylglycerol--glycerol-3-phosphate 3-phosphatidyltransferase synthesizes phosphatidylglycerophosphate (PGP). Sixth, phosphatidylglycerophosphatase and protein-tyrosine phosphatase dephosphorylates PGP to form phosphatidylglycerol (PG). Last, cardiolipin synthase catalyzes the synthesis of cardiolipin by transferring a phosphatidyl group from a second CDP-diacylglycerol to PG. It requires a divalent metal cation cofactor.

References
PMID 15057822, PMID 22673903, PMID 15489334, PMID 15632090